GCA_000024945.1 (dienerlab/2026_strain_course): formaldehyde assimilation II (assimilatory RuMP Cycle)
Organism: an organism or community that the file does not name
23 reactions and 4 genes.

1. D-Ribulose-5-phosphate 3-epimerase, EC 5.1.3.1
   D-Ribulose5-phosphate <-> D-Xylulose5-phosphate  (cytosol)
   Genes: CP001820_1_856
   KEGG R01529; MetaNetX MNXR104083

2. ATP:Sedoheptulose 7-phosphate 1-phosphotransferase, EC 2.7.1.11
   ATP + Sedoheptulose7-phosphate -> H+ + ADP + Sedoheptulose 1,7-bisphosphate  (cytosol)
   Genes: CP001820_1_1074
   KEGG R01843; MetaNetX MNXR102510

3. Sedoheptulose 1,7-bisphosphate D-glyceraldehyde-3-phosphate-lyase, EC 4.1.2.13
   Sedoheptulose 1,7-bisphosphate <-> Glycerone-phosphate + D-Erythrose4-phosphate  (cytosol)
   Genes: CP001820_1_1152
   KEGG R01829; MetaNetX MNXR99461

4. D-fructose-1,6-bisphosphate D-glyceraldehyde-3-phosphate-lyase (glycerone-phosphate-forming), EC 4.1.2.13
   D-fructose-1,6-bisphosphate <-> Glycerone-phosphate + Glyceraldehyde3-phosphate  (cytosol)
   Genes: CP001820_1_1152
   KEGG R01068; MetaNetX MNXR99459

5. D-Fructose 1-phosphate D-glyceraldehyde-3-phosphate-lyase, EC 4.1.2.13
   D-fructose-1-phosphate <-> Glycerone-phosphate + D-Glyceraldehyde  (cytosol)
   Genes: CP001820_1_1152
   KEGG R02568; MetaNetX MNXR99460

6. beta-D-fructose-1,6-bisphosphate D-glyceraldehyde-3-phosphate-lyase (glycerone-phosphate-forming), EC 4.1.2.13
   1,6-di-O-phosphonato-beta-D-fructofuranose <-> Glycerone-phosphate + Glyceraldehyde3-phosphate  (cytosol)
   Genes: CP001820_1_1152

7. sedoheptulose-7-phosphate:D-glyceraldehyde-3-phosphate glyceronetransferase, EC 2.2.1.2
   Glyceraldehyde3-phosphate + Sedoheptulose7-phosphate <-> D-fructose-6-phosphate + D-Erythrose4-phosphate  (cytosol)
   Genes: CP001820_1_516
   KEGG R08575; MetaNetX MNXR112107

8. ATP:D-fructose-6-phosphate 1-phosphotransferase, EC 2.7.1.11
   ATP + D-fructose-6-phosphate -> H+ + ADP + D-fructose-1,6-bisphosphate  (cytosol)
   Genes: CP001820_1_1074
   KEGG R00756; MetaNetX MNXR106666

9. CTP:D-fructose-6-phosphate 1-phosphotransferase, EC 2.7.1.11
   CTP + D-fructose-6-phosphate -> H+ + CDP + D-fructose-1,6-bisphosphate  (cytosol)
   Genes: CP001820_1_1074
   KEGG R00767; MetaNetX MNXR106674

10. UTP:D-fructose-6-phosphate 1-phosphotransferase, EC 2.7.1.11
   UTP + D-fructose-6-phosphate -> H+ + UDP + D-fructose-1,6-bisphosphate  (cytosol)
   Genes: CP001820_1_1074
   KEGG R00769; MetaNetX MNXR106676

11. ITP:D-fructose-6-phosphate 1-phosphotransferase, EC 2.7.1.11
   ITP + D-fructose-6-phosphate -> H+ + IDP + D-fructose-1,6-bisphosphate  (cytosol)
   Genes: CP001820_1_1074
   KEGG R00770; MetaNetX MNXR106677

12. CTP:Sedoheptulose 7-phosphate 1-phosphotransferase, EC 2.7.1.11
   CTP + Sedoheptulose7-phosphate -> H+ + CDP + Sedoheptulose 1,7-bisphosphate  (cytosol)
   Genes: CP001820_1_1074

13. UTP:Sedoheptulose 7-phosphate 1-phosphotransferase, EC 2.7.1.11
   UTP + Sedoheptulose7-phosphate -> H+ + UDP + Sedoheptulose 1,7-bisphosphate  (cytosol)
   Genes: CP001820_1_1074

14. ITP:Sedoheptulose 7-phosphate 1-phosphotransferase, EC 2.7.1.11
   ITP + Sedoheptulose7-phosphate -> H+ + IDP + Sedoheptulose 1,7-bisphosphate  (cytosol)
   Genes: CP001820_1_1074

15. ATP:D-tagatose-6-phosphate 1-phosphotransferase, EC 2.7.1.11
   ATP + D-Tagatose 6-phosphate -> H+ + ADP + D-Tagatose 1,6-biphosphate  (cytosol)
   Genes: CP001820_1_1074
   KEGG R03236; MetaNetX MNXR102509

16. CTP:D-Tagatose 6-phosphate 1-phosphotransferase, EC 2.7.1.11
   CTP + D-Tagatose 6-phosphate -> H+ + CDP + D-Tagatose 1,6-biphosphate  (cytosol)
   Genes: CP001820_1_1074
   KEGG R03237; MetaNetX MNXR108039

17. UTP:D-Tagatose 6-phosphate 1-phosphotransferase, EC 2.7.1.11
   UTP + D-Tagatose 6-phosphate -> H+ + UDP + D-Tagatose 1,6-biphosphate  (cytosol)
   Genes: CP001820_1_1074
   KEGG R03238; MetaNetX MNXR108040

18. ITP:D-Tagatose 6-phosphate 1-phosphotransferase, EC 2.7.1.11
   ITP + D-Tagatose 6-phosphate -> H+ + IDP + D-Tagatose 1,6-biphosphate  (cytosol)
   Genes: CP001820_1_1074
   KEGG R03239; MetaNetX MNXR108041

19. CTP:D-fructose-6-phosphate 1-phosphotransferase, EC 2.7.1.11
   CTP + 6-O-phosphonato-beta-D-fructofuranose -> H+ + CDP + 1,6-di-O-phosphonato-beta-D-fructofuranose  (cytosol)
   Genes: CP001820_1_1074

20. UTP:D-fructose-6-phosphate 1-phosphotransferase, EC 2.7.1.11
   UTP + 6-O-phosphonato-beta-D-fructofuranose -> H+ + UDP + 1,6-di-O-phosphonato-beta-D-fructofuranose  (cytosol)
   Genes: CP001820_1_1074

21. ITP:D-fructose-6-phosphate 1-phosphotransferase, EC 2.7.1.11
   ITP + 6-O-phosphonato-beta-D-fructofuranose -> H+ + IDP + 1,6-di-O-phosphonato-beta-D-fructofuranose  (cytosol)
   Genes: CP001820_1_1074

22. ATP:D-fructose-6-phosphate 1-phosphotransferase, EC 2.7.1.11
   ATP + 6-O-phosphonato-beta-D-fructofuranose -> H+ + ADP + 1,6-di-O-phosphonato-beta-D-fructofuranose  (cytosol)
   Genes: CP001820_1_1074

23. Ribulose Phosphate 3 Epimerase, EC 5.1.3.1
   L-ribulose-5-phosphate <-> L-Xylulose 5-phosphate  (cytosol)
   Genes: CP001820_1_856